Lysine biosynthesis in Dehalobacter restrictus
Subsystem of 55583.0 (lanl/friendlyNets), a genome-scale metabolic model of Dehalobacter restrictus. It holds 14 reactions and 8 genes.
The model file names no subsystems; reactions are grouped by the subsystem or pathway that their identifiers have in BiGG, VMH, KEGG or MetaCyc, so a group may be only a fragment of its pathway.

1. L-aspartate-4-semialdehyde hydro-lyase [adding pyruvate and cyclizing; (2S,4S)-4-hydroxy-2,3,4,5-tetrahydrodipicolinate-forming], EC 4.3.3.7
   Pyruvate + L-Aspartate4-semialdehyde <=> (2S,4S)-4-Hydroxy-2,3,4,5-tetrahydrodipicolinate + H2O + H+  (cytosol)
   Genes: WP_019226755.1

2. 2,3,4,5-tetrahydrodipicolinate:NADP+ 4-oxidoreductase
   H2O + NADP + tetrahydrodipicolinate <=> NADPH + H+ + (2S,4S)-4-Hydroxy-2,3,4,5-tetrahydrodipicolinate  (cytosol)
   Genes: WP_019226750.1

3. 2,3,4,5-tetrahydrodipicolinate:NAD+ 4-oxidoreductase, EC 1.17.1.8
   H2O + NAD + tetrahydrodipicolinate <=> NADH + H+ + (2S,4S)-4-Hydroxy-2,3,4,5-tetrahydrodipicolinate  (cytosol)
   Genes: WP_019226750.1

4. rxn03012, EC 3.5.99.-
   L-2-Amino-6-oxopimelate => H2O + H+ + tetrahydrodipicolinate  (cytosol)

5. 2,3,4,5-Tetrahydrodipicolinate:NADP+ oxidoreductase, EC 1.3.1.26
   NADP + tetrahydrodipicolinate <=> NADPH + H+ + Dihydrodipicolinate  (cytosol)
   Genes: WP_019226750.1

6. Succinyl-CoA:2,3,4,5-tetrahydropyridine-2,6-dicarboxylate N-succinyltransferase, EC 2.3.1.117
   H2O + Succinyl-CoA + tetrahydrodipicolinate => CoA + N-Succinyl-L-2-amino-6-oxopimelate  (cytosol)

7. N-Succinyl-L-2,6-diaminoheptanedioate:2-oxoglutarate amino-transferase, EC 2.6.1.17
   N-Succinyl-L-2-amino-6-oxopimelate + L-Glutamate => 2-Oxoglutarate + N-Succinyl-L-2,6-diaminopimelate  (cytosol)

8. LL-2,6-diaminoheptanedioate:2-oxoglutarate aminotransferase, EC 2.6.1.83
   2-Oxoglutarate + LL-2,6-Diaminopimelate => tetrahydrodipicolinate + H2O + L-Glutamate + H+  (cytosol)
   Genes: WP_019226781.1

9. acetyl-CoA:2-oxoglutarate C-acetyltransferase (thioester-hydrolysing, carboxymethyl forming), EC 2.3.3.14, 4.1.3.21
   H2O + Acetyl-CoA + 2-Oxoglutarate => Homocitrate + CoA + H+  (cytosol)
   Genes: WP_025206017.1

10. N-Succinyl-LL-2,6-diaminoheptanedioate amidohydrolase, EC 3.5.1.18
   N-Succinyl-L-2,6-diaminopimelate + H2O <=> Succinate + LL-2,6-Diaminopimelate  (cytosol)
   Genes: WP_158208178.1

11. LL-2,6-Diaminoheptanedioate 2-epimerase, EC 5.1.1.7
   LL-2,6-Diaminopimelate <=> meso-2,6-Diaminopimelate  (cytosol)
   Genes: WP_019226782.1

12. meso-2,6-diaminoheptanedioate carboxy-lyase (L-lysine-forming), EC 4.1.1.20
   H+ + meso-2,6-Diaminopimelate => CO2 + L-Lysine  (cytosol)
   Genes: WP_068883340.1

13. UDP-N-acetylmuramoyl-L-alanyl-D-glutamate:(L)-meso-2,6-diaminoheptanedioate gamma-ligase (ADP-forming), EC 6.3.2.13
   ATP + meso-2,6-Diaminopimelate + UDP-N-acetylmuramoyl-L-alanyl-D-glutamate => ADP + Phosphate + H+ + UDP-N-acetylmuramoyl-L-alanyl-D-gamma-glutamyl-meso-2-6-diaminopimelate  (cytosol)

14. UDP-N-acetylmuramoyl-L-alanyl-D-glutamyl-meso-2,6-diaminoheptanedioate:D-alanyl-D-alanine ligase(ADP-forming), EC 6.3.2.10, 6.3.2.15
   UDP-N-acetylmuramoyl-L-alanyl-D-gamma-glutamyl-meso-2-6-diaminopimelate + ATP + Ala-Ala => ADP + Phosphate + H+ + UDP-N-acetylmuramoyl-L-alanyl-D-glutamyl-6-carboxy-L-lysyl-D-alanyl- D-alanine  (cytosol)
   Genes: WP_019226179.1